Purine metabolism in an organism or community that the file does not name
Subsystem of SRR9206489.asm1 (Gibbons-Lab/2021_microbiome_course_data), a genome-scale metabolic model of an organism or community that the file does not name. It holds 10 reactions and 7 genes.
The model file names no subsystems; reactions are grouped by the subsystem or pathway that their identifiers have in BiGG, VMH, KEGG or MetaCyc, so a group may be only a fragment of its pathway.

1. DGTP:pyruvate 2-O-phosphotransferase, cytosol, EC 2.7.1.40
   DGDP + H+ + Phosphoenolpyruvate => DGTP + Pyruvate  (cytosol)
   Genes: k141_84_83
   Rhea 30791, 30792; KEGG R01858; MetaNetX MNXR95613

2. ANTDR
   ATP + Reduced FMN => DATP + FMN C17H19N4O9P + H2O  (cytosol)
   Genes: k141_103_39

3. AP3S
   ADP + ATP + 4 H+ => P1,P3-Bis(5-adenosyl) triphosphate + Diphosphate  (cytosol)
   Genes: k141_48_19

4. TPHAP
   H2O + P1,P3-Bis(5-adenosyl) triphosphate => ADP + AMP + 5 H+  (cytosol)

5. Deoxyguanosine kinase, EC 2.7.1.113, 2.7.1.145, 2.7.1.74
   ATP + Deoxyguanosine => ADP + DGMP + H+  (cytosol)
   Genes: k141_103_126
   Rhea 19201, 19202; KEGG R01967; MetaNetX MNXR97323

6. GDPDPKE
   ATP + GTP + 6 H+ => AMP + PppGpp  (cytosol)
   Genes: k141_90_30

7. PPGPPDPE
   H2O + PppGpp => GTP + 7 H+ + Diphosphate  (cytosol)
   Genes: k141_90_30

8. Nucleoside diphosphate kinase  ATPIDP, EC 2.7.4.6
   ATP + IDP <=> ADP + ITP  (cytosol)
   Genes: k141_47_91 or k141_86_74
   Rhea 30347, 30348; KEGG R00722; MetaNetX MNXR101941

9. RNTR2_2
   Reduced FMN + GTP => DGTP + FMN C17H19N4O9P + H2O  (cytosol)
   Genes: k141_103_39

10. DATP:pyruvate O2-phosphotransferase Purine metabolism EC:2.7.1.40
   DADP + H+ + Phosphoenolpyruvate => DATP + Pyruvate  (cytosol)
   Genes: k141_84_83
   Rhea 30727, 30728; KEGG R01138; MetaNetX MNXR97145